Path2Models BMID000000141020: Reactions with no subsystem (part 1 of 5)
Organism: Clostridium clariflavum (strain DSM 19732 / NBRC 101661 / EBR45)
606 reactions and 574 genes.

1. R07462 (MNXR17316_i), EC 2.7.7.73
   C15814 <-> C15815  (intracellular)
   Genes: Clocl_2544

2. R07465 (MNXR17319_i)
   2-iminoacetate + C15815 + L-tyrosine zwitterion <-> 4-methyl-5-(2-phosphonatooxyethyl)thiazole(2-)  (intracellular)
   Genes: Clocl_2546

3. R07464 (MNXR17318_i)
   4-methyl-5-(2-phosphonatooxyethyl)thiazole(2-) <-> C15815 + 1-deoxy-D-xylulose 5-phosphate(2-) + L-tyrosine zwitterion  (intracellular)
   Genes: Clocl_2546 or Clocl_1570 or Clocl_2545

4. MNXR24802_i, EC 2.8.1.10
   2-iminoacetate + 1-deoxy-D-xylulose 5-phosphate(2-) + a thiocarboxy-adenylated-[ThiS-Protein] <-> a ThiS sulfur-carrier protein + 2 H2O + (R,Z)- 2-(2-carboxy-4-methylthiazol-5(2H)-ylidene)ethyl phosphate  (intracellular)

5. MNXR24017_i, EC 2.7.7.73
   diphosphate(3-) + a carboxy-adenylated-[ThiS sulfur-carrier protein] <-> a ThiS sulfur-carrier protein + ATP  (intracellular)

6. MNXR62641_i, EC 2.5.1.3
   2 H(+) + 2-Methyl-4-amino-5-hydroxymethylpyrimidine diphosphate + (R,Z)- 2-(2-carboxy-4-methylthiazol-5(2H)-ylidene)ethyl phosphate <-> diphosphate(3-) + CO(2) + thiamine(1+) monophosphate(2-)  (intracellular)
   Genes: MetaCyc_GI2T_2539_MONOMER

7. pyruvate:NAD+ 2-oxidoreductase (CoA-acetylating) (MNXR4132_i), EC 1.2.1.-, 1.2.1.51, 1.2.4.1, 1.8.1.4, 2.3.1.12
   CoA + pyruvate + NAD(+) <-> NADH(2-) + CO(2) + acetyl-CoA(4-)  (intracellular)
   Genes: Clocl_0907 or Clocl_1930 or Clocl_2719 or Clocl_2720 or Clocl_2721 or Clocl_2722 or Clocl_3110

8. Tetrahydrosarcinapterin + Acetyl-CoA <=> 5-Methyl-H4SPT + CoA + CO (R10219_i), EC 2.3.1.-
   5,6,7,8-tetrahydrosarcinapterin + acetyl-CoA(4-) <-> 5-methyltetrahydrosarcinapterin(4-) + CoA + carbon monoxide(1+)  (intracellular)
   Genes: Clocl_0520 or Clocl_0806

9. MNXR61851_i, EC 2.3.1.9
   CoA + acetoacetyl-CoA <-> 2 acetyl-CoA(4-)  (intracellular)

10. MNXR63875_i, EC 6.4.1.2
   a biotinylated [BCCP dimer] + malonyl-CoA <-> a carboxylated-biotinylated [BCCP dimer] + acetyl-CoA(4-)  (intracellular)

11. MNXR20175_i, EC 6.3.4.14
   H(+) + a carboxylated-biotinylated [BCCP dimer] + ADP + phosphate <-> ATP + bicarbonate + a biotinylated [BCCP dimer]  (intracellular)

12. MNXR62331_i, EC 1.2.1.27
   H(+) + NADH(2-) + bicarbonate + propanoyl-CoA <-> CoA + H2O + NAD(+) + (S)-methylmalonate semialdehyde  (intracellular)

13. RXN-14056
   (R)-methylmalonate-semialdehyde <-> (S)-methylmalonate semialdehyde  (intracellular)

14. 2-Oxoglutarate dehydrogenase complex (MNXR595_i), EC 1.2.1.52, 1.2.4.2, 1.8.1.4, 2.3.1.61
   CoA + 2-oxoglutarate + NAD(+) <-> NADH(2-) + CO(2) + succinyl-CoA(5-)  (intracellular)
   Genes: Clocl_1342 or Clocl_1343 or Clocl_1344 or Clocl_1345

15. 2-oxoglutarate:[dihydrolipoyllysine-residue succinyltransferase]-lipoyllysine 2-oxidoreductase (decarboxylating, acceptor-succinylating) (MNXR48458_i), EC 1.2.4.2
   2 H(+) + 2-oxoglutarate + Enzyme N6-(lipoyl)lysine <-> CO(2) + [Dihydrolipoyllysine-residue succinyltransferase] S-succinyldihydrolipoyllysine  (intracellular)
   Genes: Clocl_1342 or Clocl_1343 or Clocl_1344 or Clocl_1345

16. RXN-13158.c (MNXR5662_i), EC 1.1.1.85
   NAD(+) + (2R,3S)-3-isopropylmalate(2-) <-> NADH(2-) + CO(2) + 4-methyl-2-oxopentanoate  (intracellular)
   Genes: Clocl_4061 or MetaCyc_GI2T_4053_MONOMER

17. MNXR22886_i, EC 4.1.1.72
   H(+) + 3-methyl-2-oxobutanoate <-> CO(2) + isobutyraldehyde  (intracellular)

18. MNXR63156_i, EC 1.2.1.10
   H(+) + NADH(2-) + isobutyryl-CoA <-> CoA + isobutyraldehyde + NAD(+)  (intracellular)
   Genes: MetaCyc_GI2T_117_MONOMER

19. MNXR22890_i, EC 1.1.1.1
   H(+) + NADH(2-) + isobutyraldehyde <-> isobutanol + NAD(+)  (intracellular)
   Genes: MetaCyc_GI2T_926_MONOMER or MetaCyc_GI2T_2195_MONOMER or MetaCyc_GI2T_2473_MONOMER or MetaCyc_GI2T_3750_MONOMER or MetaCyc_GI2T_4039_MONOMER

20. L-Histidinol:NAD+ oxidoreductase (MNXR2968_i), EC 1.1.1.23
   3 H(+) + 2 NADH(2-) + L-histidine zwitterion <-> L-histidinol(1+) + H2O + 2 NAD(+)  (intracellular)
   Genes: Clocl_3929 or MetaCyc_GI2T_3920_MONOMER

21. MNXR62675_i, EC 1.2.1.-
   H(+) + NADH(2-) + propanoyl-CoA <-> CoA + NAD(+) + propanal  (intracellular)
   Genes: MetaCyc_GI2T_117_MONOMER

22. MNXR22555_i, EC 1.2.1.3
   H2O + D-glyceraldehyde 3-phosphate + NAD(+) <-> 2 H(+) + NADH(2-) + 3-phospho-D-glycerate  (intracellular)
   Genes: MetaCyc_GI2T_3749_MONOMER

23. 4-(phosphonooxy)threonine:NAD oxidoreductase (MNXR16307_i), EC 1.1.1.262
   NADH(2-) + 3-ammonio-2-oxopropyl phosphate(1-) + CO(2) <-> 4-(phosphonooxy)-L-threonine + NAD(+)  (intracellular)
   Genes: MetaCyc_GI2T_2649_MONOMER

24. MNXR24001_i, EC 1.2.1.3
   H2O + NAD(+) + 3-dimethylsulfoniopropionaldehyde <-> 2 H(+) + NADH(2-) + S,S-dimethyl-beta-propiothetin  (intracellular)
   Genes: MetaCyc_GI2T_3749_MONOMER

25. MNXR64144_i, EC 1.2.1.-
   H2O + fatty aldehyde + NAD(+) <-> 2 H(+) + NADH(2-) + a 2,3,4-saturated fatty acid  (intracellular)
   Genes: MetaCyc_GI2T_3749_MONOMER

26. MNXR61858_i, EC 6.2.1.3
   diphosphate(3-) + AMP + a 2,3,4-saturated fatty acyl CoA <-> CoA + ATP + a 2,3,4-saturated fatty acid  (intracellular)
   Genes: MetaCyc_GI2T_936_MONOMER or MetaCyc_GI2T_1855_MONOMER or MetaCyc_GI2T_2588_MONOMER or MetaCyc_GI2T_2661_MONOMER or MetaCyc_GI2T_3383_MONOMER

27. MNXR62414_i, EC 1.2.1.3
   2 H(+) + NADH(2-) + (2-trans-6-trans)-farnesoate <-> (2E,6E)-farnesal + H2O + NAD(+)  (intracellular)
   Genes: MetaCyc_GI2T_3749_MONOMER

28. RXN66-479
   phytenal: C20H38O + NAD(+) + H2O <-> phytenate: C20H37O2 + NADH(2-) + 2 H(+)  (intracellular)

29. MNXR63220_i, EC 1.2.1.3
   H2O + fatty aldehyde + NAD(+) <-> H(+) + NADH(2-) + fatty acid anion  (intracellular)
   Genes: MetaCyc_GI2T_3749_MONOMER

30. Acyl-CoA hydrolase (MNXR10704_i), EC 3.1.2.18, 3.1.2.19, 3.1.2.20
   H2O + acyl-CoA <-> H(+) + CoA + fatty acid anion  (intracellular)
   Genes: MetaCyc_GI2T_393_MONOMER

31. MNXR20704_i, EC 1.2.1.3
   H2O + octanal + NAD(+) <-> 2 H(+) + NADH(2-) + octanoate  (intracellular)

32. MNXR64148_i, EC 1.2.1.-
   H2O + fatty aldehyde + NAD(+) <-> 2 H(+) + NADH(2-) + a straight chain 2,3,4-saturated fatty acid  (intracellular)

33. MNXR64149_i, EC 6.2.1.-
   diphosphate(3-) + AMP + a straight chain 2,3,4-saturated fatty acyl CoA <-> CoA + ATP + a straight chain 2,3,4-saturated fatty acid  (intracellular)
   Genes: MetaCyc_GI2T_936_MONOMER or MetaCyc_GI2T_1855_MONOMER or MetaCyc_GI2T_2588_MONOMER or MetaCyc_GI2T_2661_MONOMER or MetaCyc_GI2T_3383_MONOMER

34. MNXR22348_i
   NADH(2-) + H2O <-> (6S)-6beta-hydroxy-1,4,5,6-tetrahydronicotinamide adenine dinucleotide  (intracellular)

35. MNXR22349_i
   NADH(2-) + H2O <-> (6R)-6beta-hydroxy-1,4,5,6-tetrahydronicotinamide adenine dinucleotide  (intracellular)

36. acetyl-CoA:acetoin O-acetyltransferase (MNXR9077_i), EC 2.3.1.190
   H(+) + NADH(2-) + acetyl-CoA(4-) + acetaldehyde <-> CoA + acetoin + NAD(+)  (intracellular)

37. MNXR23378_i, EC 1.8.1.4
   H(+) + NADH(2-) + a [glycine-cleavage complex H protein] N6-lipoyl-L-lysine <-> a [glycine-cleavage complex H protein] N6-dihydrolipoyl-L-lysine + NAD(+)  (intracellular)

38. MNXR20390_i, EC 2.1.2.10
   a [glycine-cleavage complex H protein] N6-aminomethyldihydrolipoyl-L-lysine + (6S)-5,6,7,8-tetrahydrofolate <-> a [glycine-cleavage complex H protein] N6-dihydrolipoyl-L-lysine + NH4(+) + (6R)-5,10-methylenetetrahydrofolate  (intracellular)

39. R09093 (MNXR18591_i)
   (6R)-5,10-methylenetetrahydrofolate + H2O <-> formaldehyde + (6S)-5,6,7,8-tetrahydrofolate  (intracellular)

40. MNXR62026_i, EC 2.1.2.9
   (6S)-5,6,7,8-tetrahydrofolate + N-formylmethionyl-tRNA(fMet) <-> 10-formyltetrahydrofolate(2-) + L-methionyl-tRNA(fMet)  (intracellular)
   Genes: MetaCyc_GI2T_4072_MONOMER or MetaCyc_GI2T_2568_MONOMER

41. MNXR20546_i, EC 2.1.1.258
   5-methyltetrahydrofolate(2-) + a [Co(I) corrinoid Fe-S protein] <-> (6S)-5,6,7,8-tetrahydrofolate + a [methyl-Co(III) corrinoid Fe-S protein]  (intracellular)

42. MNXR61853_i, EC 2.3.1.169
   CoA + a [methyl-Co(III) corrinoid Fe-S protein] + carbon monoxide <-> acetyl-CoA(4-) + a [Co(I) corrinoid Fe-S protein]  (intracellular)

43. MNXR63000_i
   H(+) + CoA + H2O + N-acetylglutaminylglutamine <-> acetyl-CoA(4-) + 2 L-glutamine zwitterion  (intracellular)

44. MNXR61995_i, EC 2.3.1.16
   CoA + 3-oxo-fatty acyl-CoA(4-) <-> acetyl-CoA(4-) + a 2,3,4-saturated fatty acyl CoA  (intracellular)

45. MNXR61857_i, EC 1.3.8.-
   an oxidized electron-transfer flavoprotein + a 2,3,4-saturated fatty acyl CoA <-> a reduced electron-transfer flavoprotein + a trans-2-enoyl-CoA  (intracellular)

46. MNXR20180_i, EC 1.3.8.1
   crotonoyl-CoA(4-) + a reduced electron-transfer flavoprotein <-> an oxidized electron-transfer flavoprotein + butanoyl-CoA  (intracellular)

47. MNXR36760_i, EC 1.3.8.5
   an oxidized electron-transfer flavoprotein + 2-methylbutanoyl-CoA <-> a reduced electron-transfer flavoprotein + 2-methylbut-2-enoyl-CoA  (intracellular)

48. MNXR64201_i, EC 4.2.1.17
   H2O + 2-methylbut-2-enoyl-CoA <-> 2-methyl-3-hydroxybutyryl-CoA  (intracellular)
   Genes: MetaCyc_GI2T_1685_MONOMER

49. MNXR61443_i, EC 1.1.1.178
   H(+) + NADH(2-) + 2-methylacetoacetyl-CoA(4-) <-> 2-methyl-3-hydroxybutyryl-CoA + NAD(+)  (intracellular)

50. MNXR5767_i, EC 1.1.1.-, 1.1.1.41
   H(+) + NADH(2-) + oxalatosuccinate(3-) <-> D-threo-isocitrate(3-) + NAD(+)  (intracellular)
   Genes: MetaCyc_GI2T_1075_MONOMER

51. MNXR5632_i, EC 1.1.1.-, 1.1.1.42
   H(+) + oxalatosuccinate(3-) + NADPH <-> D-threo-isocitrate(3-) + NADP(+)  (intracellular)
   Genes: MetaCyc_GI2T_1075_MONOMER

52. MNXR3069_i, EC 1.1.1.42
   D-threo-isocitrate(3-) + NADP(+) <-> CO(2) + 2-oxoglutarate + NADPH  (intracellular)
   Genes: MetaCyc_GI2T_1075_MONOMER

53. L-glutamate:ferredoxin oxidoreductase (deaminating) (MNXR61343_i), EC 1.4.7.1
   3 H(+) + NH4(+) + 2 reduced ferredoxin + 2-oxoglutarate <-> 2 oxidized ferredoxin + H2O + L-glutamate  (intracellular)
   Genes: MetaCyc_GI2T_16_MONOMER

54. MNXR61479_i, EC 1.2.7.2
   CO(2) + reduced ferredoxin + propanoyl-CoA <-> CoA + 2-oxobutanoate + oxidized ferredoxin  (intracellular)
   Genes: MetaCyc_GI2T_1341_MONOMER or MetaCyc_GI2T_1342_MONOMER or MetaCyc_GI2T_1343_MONOMER or MetaCyc_GI2T_2716_MONOMER

55. MNXR61996_i, EC 2.3.1.-
   formate + propanoyl-CoA <-> CoA + 2-oxobutanoate  (intracellular)
   Genes: MetaCyc_GI2T_905_MONOMER or MetaCyc_GI2T_1927_MONOMER or MetaCyc_GI2T_3105_MONOMER

56. hydrogen:ferredoxin oxidoreductase (MNXR56779_i), EC 1.12.7.2, 1.12.99.-
   2 H(+) + reduced ferredoxin <-> oxidized ferredoxin + H2  (intracellular)
   Genes: MetaCyc_GI2T_1311_MONOMER or MetaCyc_GI2T_3350_MONOMER

57. 3-(indol-3-yl)pyruvate:ferredoxin oxidoreductase (decarboxylating,CoA-indole-acetylating) (MNXR8401_i), EC 1.2.7.8
   CO(2) + reduced ferredoxin + indol-3-ylacetyl-CoA(4-) <-> CoA + oxidized ferredoxin + 3-(indol-3-yl)pyruvate  (intracellular)
   Genes: MetaCyc_GI2T_1730_MONOMER or MetaCyc_GI2T_1731_MONOMER

58. MNXR57132_i, EC 1.2.7.4
   H(+) + CO(2) + reduced ferredoxin <-> oxidized ferredoxin + H2O + carbon monoxide  (intracellular)
   Genes: MetaCyc_GI2T_520_MONOMER or MetaCyc_GI2T_804_MONOMER

59. MNXR57577_i, EC 4.1.99.17
   3 H(+) + 5'-deoxyadenosine + formate + L-methionine zwitterion + 4-amino-2-methyl-5-phosphonatomethylpyrimidine(2-) + carbon monoxide <-> S-adenosyl-L-methionine + 5-amino-1-(5-phosphonato-D-ribosyl)imidazol-3-ium  (intracellular)
   Genes: MetaCyc_GI2T_2538_MONOMER

60. MNXR20781_i, EC 1.97.1.-
   S-adenosyl-L-methionine + an inactive ribonucleoside triphosphate reductase <-> an active ribonucleoside triphosphate reductase + 5'-deoxyadenosine + L-methionine zwitterion  (intracellular)
   Genes: MetaCyc_GI2T_719_MONOMER or MetaCyc_GI2T_1995_MONOMER

61. MNXR49040_i, EC 2.8.1.6
   H(+) + biotin + 2 5'-deoxyadenosine + 2 L-methionine zwitterion + an unsulfurated sulfur acceptor <-> dethiobiotin(1-) + 2 S-adenosyl-L-methionine + S-sulfanyl-[acceptor]  (intracellular)
   Genes: MetaCyc_GI2T_756_MONOMER

62. MNXR49618_i
   an L-cysteine desulfurase + S-sulfanyl-[acceptor] <-> an [L-cysteine desulfurase]-S-sulfanyl-L-cysteine + a sulfur acceptor  (intracellular)
   Genes: MetaCyc_GI2T_1436_MONOMER or MetaCyc_GI2T_1572_MONOMER

63. MNXR22265_i
   AMP + an L-cysteine desulfurase + a thiocarboxy-adenylated-[ThiS-Protein] <-> an [L-cysteine desulfurase]-S-sulfanyl-L-cysteine + a carboxy-adenylated-[ThiS sulfur-carrier protein]  (intracellular)

64. MNXR24160_i, EC 2.8.1.7
   L-cysteine zwitterion + an L-cysteine desulfurase <-> L-alanine zwitterion + an [L-cysteine desulfurase]-S-sulfanyl-L-cysteine  (intracellular)
   Genes: MetaCyc_GI2T_1436_MONOMER or MetaCyc_GI2T_1572_MONOMER or MetaCyc_GI2T_1835_MONOMER

65. MNXR49832_i, EC 2.8.1.7
   L-cysteine zwitterion + a [ThiI sulfur-carrier protein]-L-cysteine <-> a [ThiI sulfur-carrier protein]-S-sulfanylcysteine + L-alanine zwitterion  (intracellular)
   Genes: MetaCyc_GI2T_1436_MONOMER or MetaCyc_GI2T_1572_MONOMER

66. MNXR24016_i
   a ThiI sulfur-carrier protein + AMP + a thiocarboxy-adenylated-[ThiS-Protein] <-> a [ThiI sulfur-carrier protein]-S-sulfanylcysteine + a carboxy-adenylated-[ThiS sulfur-carrier protein]  (intracellular)

67. MNXR62633_i, EC 2.8.1.7
   H(+) + L-cysteine zwitterion + a sulfur acceptor <-> L-alanine zwitterion + S-sulfanyl-[acceptor]  (intracellular)
   Genes: MetaCyc_GI2T_1436_MONOMER or MetaCyc_GI2T_1572_MONOMER

68. MNXR64212_i, EC 2.1.1.35
   H(+) + S-adenosyl-L-homocysteine + a tRNA containing 5-methyluridine54 <-> S-adenosyl-L-methionine + a tRNA uridine54  (intracellular)
   Genes: MetaCyc_GI2T_1968_MONOMER

69. MNXR24845_i, EC 2.1.1.33
   S-adenosyl-L-homocysteine + N7-methylguanine46 in tRNA <-> guanine46 in tRNA + S-adenosyl-L-methionine  (intracellular)
   Genes: MetaCyc_GI2T_957_MONOMER

70. MNXR9218_i, EC 2.1.1.195
   2 H(+) + S-adenosyl-L-homocysteine + cobalt-precorrin-6A <-> S-adenosyl-L-methionine + cobalt-precorrin-5B  (intracellular)
   Genes: MetaCyc_GI2T_3587_MONOMER

71. MNXR9226_i, EC 3.7.1.12
   H2O + cobalt-precorrin-5A <-> H(+) + cobalt-precorrin-5B + acetaldehyde  (intracellular)
   Genes: MetaCyc_GI2T_3584_MONOMER

72. MNXR63891_i, EC 4.1.2.5
   2-amino-3-hydroxybutanoic acid <-> glycine + acetaldehyde  (intracellular)
   Genes: MetaCyc_GI2T_1442_MONOMER or MetaCyc_GI2T_2934_MONOMER

73. fluoroacetaldehyde:L-threonine aldehydetransferase (MNXR8202_i), EC 2.2.1.8
   4-fluoro-L-threonine zwitterion + acetaldehyde <-> L-threonine zwitterion + fluoroacetaldehyde  (intracellular)

74. fluoroacetaldehyde:NAD+ oxidoreductase (MNXR8037_i), EC 1.2.1.69
   H2O + fluoroacetaldehyde + NAD(+) <-> 2 H(+) + NADH(2-) + fluoroacetate  (intracellular)

75. MNXR3068_i, EC 1.1.1.286, 1.1.1.41
   D-threo-isocitrate(3-) + NAD(+) <-> NADH(2-) + CO(2) + 2-oxoglutarate  (intracellular)
   Genes: MetaCyc_GI2T_1075_MONOMER

76. MNXR61606_i, EC 2.6.1.57
   2-oxoglutarate + aromatic amino acid <-> L-glutamate + an aromatic oxo-acid  (intracellular)
   Genes: MetaCyc_GI2T_1801_MONOMER or MetaCyc_GI2T_2558_MONOMER or MetaCyc_GI2T_2719_MONOMER or MetaCyc_GI2T_3088_MONOMER

77. MNXR37110_i, EC 6.3.2.17
   ATP + an N10-formyl-tetrahydrofolate + L-glutamate <-> ADP + an N10-formyl-tetrahydrofolate + phosphate  (intracellular)
   Genes: MetaCyc_GI2T_2601_MONOMER

78. MNXR22733_i, EC 3.5.4.9
   5,10-methenyl-tetrahydropteroyl-[γ-Glu](n) + H2O <-> an N10-formyl-tetrahydrofolate  (intracellular)
   Genes: MetaCyc_GI2T_1402_MONOMER

79. MNXR22734_i, EC 6.3.4.3
   ADP + an N10-formyl-tetrahydrofolate + phosphate <-> a tetrahydrofolate-glutamate + ATP + formate  (intracellular)
   Genes: MetaCyc_GI2T_29_MONOMER

80. Formyl-L-methionyl peptide amidohydrolase (MNXR7342_i), EC 3.5.1.88
   H2O + formyl-L-methionyl peptide <-> H(+) + formate + methionyl peptide  (intracellular)
   Genes: MetaCyc_GI2T_2569_MONOMER

81. MNXR37029_i, EC 3.5.1.9
   H2O + N-formylkynurenine <-> 3 H(+) + L-kynurenine zwitterion + formate  (intracellular)
   Genes: MetaCyc_GI2T_619_MONOMER

82. glycinamide ribonucleotide transformylase (MNXR2552_i), EC 2.1.2.-
   H(+) + N(2)-formyl-N(1)-(5-phospho-D-ribosyl)glycinamide(2-) + ADP + phosphate <-> ATP + formate + N(1)-(5-phospho-D-ribosyl)glycinamide(1-)  (intracellular)

83. R09094 (MNXR55423_i)
   H(+) + formate <-> CO(2) + H2  (intracellular)
   Genes: MetaCyc_GI2T_976_MONOMER

84. R03758 (MNXR731_i), EC 1.1.1.103
   2 H(+) + L-2-amino-3-oxobutanoate <-> ammonioacetone + CO(2)  (intracellular)

85. MNXR63289_i
   H(+) + 2-acetyllactate + an oxidized electron acceptor <-> CO(2) + butane-2,3-dione + AH2  (intracellular)

86. MNXR57578_i, EC 4.1.99.19
   2 H(+) + 2-iminoacetate + 5'-deoxyadenosine + L-methionine zwitterion + 4-methylphenol + an oxidized electron acceptor <-> S-adenosyl-L-methionine + AH2 + L-tyrosine zwitterion  (intracellular)
   Genes: MetaCyc_GI2T_2541_MONOMER

87. MNXR62055_i, EC 1.14.-.-
   H2O + 3-demethylubiquinol-8 + an oxidized electron acceptor <-> 5-methoxy-2-methyl-3-octaprenylhydroquinone + AH2 + dioxygen  (intracellular)

88. MNXR36762_i, EC 2.1.1.201
   H(+) + 5-methoxy-2-methyl-3-octaprenylhydroquinone + S-adenosyl-L-homocysteine <-> S-adenosyl-L-methionine + 6-methoxy-2-octaprenylhydroquinone  (intracellular)

89. MNXR36761_i, EC 1.14.13.-
   H2O + NADP(+) + 6-methoxy-2-octaprenylhydroquinone <-> H(+) + 2-methoxy-6-(all-trans-octaprenyl)phenol + dioxygen + NADPH  (intracellular)

90. MNXR22261_i, EC 1.4.3.19
   H(+) + 2-iminoacetate + hydrogen peroxide <-> glycine + dioxygen  (intracellular)

91. MNXR20389_i, EC 1.4.4.2
   glycine + a [glycine-cleavage complex H protein] N6-lipoyl-L-lysine <-> a [glycine-cleavage complex H protein] N6-aminomethyldihydrolipoyl-L-lysine + CO(2)  (intracellular)

92. MNXR37885_i, EC 2.3.1.41
   CO(2) + a 3-oxo-palmitoyl-[acp] + holo-[acyl-carrier protein] <-> a myristoyl-[acp] + a malonyl-[acp]  (intracellular)

93. MNXR62017_i, EC 2.3.1.39
   H(+) + holo-[acyl-carrier protein] + malonyl-CoA <-> CoA + a malonyl-[acp]  (intracellular)
   Genes: MetaCyc_GI2T_2375_MONOMER or MetaCyc_GI2T_2660_MONOMER

94. MNXR37884_i, EC 2.3.1.41
   CO(2) + a 3-oxo-myristoyl-[acp] + holo-[acyl-carrier protein] <-> a dodecanoyl-[acp] + a malonyl-[acp]  (intracellular)

95. MNXR37883_i, EC 2.3.1.41
   CO(2) + a 3-oxo-dodecanoyl-[acp] + holo-[acyl-carrier protein] <-> a decanoyl-[acp] + a malonyl-[acp]  (intracellular)

96. MNXR37882_i, EC 2.3.1.41
   CO(2) + a 3-oxo-decanoyl-[acp] + holo-[acyl-carrier protein] <-> an octanoyl-[acp] + a malonyl-[acp]  (intracellular)

97. MNXR37881_i, EC 2.3.1.41
   CO(2) + a 3-oxo-octanoyl-[acp] + holo-[acyl-carrier protein] <-> a malonyl-[acp] + a hexanoyl-[acp]  (intracellular)

98. MNXR37315_i, EC 2.3.1.41
   a 3-oxo-cis-Δ7-tetradecenoyl-[acp] + CO(2) + holo-[acyl-carrier protein] <-> a cis-Δ5-dodecenoyl-[acp] + a malonyl-[acp]  (intracellular)

99. MNXR24132_i, EC 1.3.1.10
   H(+) + a trans-Δ3-cis-Δ5-dodecenoyl-[acp] + NADPH <-> a cis-Δ5-dodecenoyl-[acp] + NADP(+)  (intracellular)

100. MNXR22342_i, EC 1.1.1.145
   H(+) + NADPH + 3-[(3aS,4S,7aS)-7a-methyl-1,5-dioxo-octahydro-1H-inden-4-yl]propanoyl-CoA <-> 5-hydroxy-3-[(3aS,4S,5R,7aS)-7a-methyl-1,5-dioxo-octahydro-1H-inden-4-yl]propanoyl-CoA + NADP(+)  (intracellular)

101. MNXR62680_i, EC 1.3.99.-
   AH2 + (2E)-3-[(3aS,4S,5R,7aS)-5-hydroxy-7a-methyl-1-oxo-octahydro-1H-inden-4-yl]prop-2-enoyl-CoA <-> 5-hydroxy-3-[(3aS,4S,5R,7aS)-7a-methyl-1,5-dioxo-octahydro-1H-inden-4-yl]propanoyl-CoA + an oxidized electron acceptor  (intracellular)

102. MNXR62000_i
   pyruvate + AH2 <-> (S)-lactate + an oxidized electron acceptor  (intracellular)
   Genes: MetaCyc_GI2T_3318_MONOMER

103. ammonia:acceptor oxidoreductase (MNXR56715_i), EC 1.7.99.1
   AH2 + hydroxylamine <-> NH4(+) + H2O + an oxidized electron acceptor  (intracellular)
   Genes: MetaCyc_GI2T_915_MONOMER

104. hydrogen:(acceptor) oxidoreductase (MNXR57817_i), EC 1.12.1.2, 1.12.2.1, 1.12.99.6
   AH2 <-> an oxidized electron acceptor + H2  (intracellular)
   Genes: MetaCyc_GI2T_949_MONOMER

105. MNXR58298_i, EC 1.2.99.2
   H2O + carbon monoxide + an oxidized electron acceptor <-> CO(2) + AH2  (intracellular)
   Genes: MetaCyc_GI2T_520_MONOMER or MetaCyc_GI2T_804_MONOMER

106. MNXR63219_i
   H(+) + a 2(R)-hydroperoxy fatty acid <-> CO(2) + H2O + fatty aldehyde  (intracellular)

107. MNXR62620_i
   2 CO(2) + methanethiol + ethene <-> 4-methylthio-2-oxobutanoate + hydroxyl  (intracellular)

108. MNXR62621_i
   H(+) + Fe(2+) + hydrogen peroxide <-> Fe(3+) + H2O + hydroxyl  (intracellular)

109. MNXR62372_i
   H(+) + 8-oxo-dGTP <-> dGTP(3-) + hydroxyl  (intracellular)

110. MNXR62371_i
   H(+) + 8-oxo-GTP <-> GTP + hydroxyl  (intracellular)

111. MNXR24366_i
   H2O + dGTP(3-) + an oxidized flavodoxin <-> a reduced flavodoxin + GTP  (intracellular)

112. MNXR24365_i
   H2O + dATP + an oxidized flavodoxin <-> ATP + a reduced flavodoxin  (intracellular)

113. MNXR24364_i
   H2O + an oxidized flavodoxin + dUTP(3-) <-> UTP (3-) + a reduced flavodoxin  (intracellular)

114. MNXR24363_i
   H2O + dCTP(3-) + an oxidized flavodoxin <-> a reduced flavodoxin + CTP(3-)  (intracellular)

115. MNXR49917_i, EC 1.97.1.4
   S-adenosyl-L-methionine + a reduced flavodoxin + a [formate C acetyltransferase]-glycine <-> a [formate C acetyltransferase]-glycin -2-yl radical + a flavodoxin semiquinone + 5'-deoxyadenosine + L-methionine zwitterion  (intracellular)
   Genes: MetaCyc_GI2T_2980_MONOMER

116. MNXR21575_i, EC 2.1.1.192
   2 S-adenosyl-L-methionine + adenine2503 in 23S rRNA <-> 2-methyladenine2503 in 23S rRNA + S-adenosyl-L-homocysteine + 5'-deoxyadenosine + L-methionine zwitterion  (intracellular)
   Genes: MetaCyc_GI2T_2564_MONOMER

117. MNXR4115_i, EC 2.1.1.130
   H(+) + precorrin-3A(7-) + S-adenosyl-L-homocysteine <-> S-adenosyl-L-methionine + precorrin-2(7-)  (intracellular)
   Genes: MetaCyc_GI2T_3586_MONOMER

118. MNXR61936_i, EC 1.3.1.76
   2 H(+) + NADH(2-) + sirohydrochlorin <-> H(+) + precorrin-2(7-) + NAD(+)  (intracellular)
   Genes: MetaCyc_GI2T_1781_MONOMER

119. MNXR6043_i, EC 2.1.1.107
   S-adenosyl-L-homocysteine + precorrin-2(7-) <-> S-adenosyl-L-methionine + precorrin-1(8-)  (intracellular)

120. S-adenosyl-L-methionine:uroporphyrinogen-III C-methyltransferase (MNXR5475_i), EC 2.1.1.107
   H(+) + S-adenosyl-L-homocysteine + precorrin-1(8-) <-> S-adenosyl-L-methionine + uroporphyrinogen III(8-)  (intracellular)
   Genes: MetaCyc_GI2T_1781_MONOMER

121. MNXR37817_i, EC 2.1.1.133
   S-adenosyl-L-homocysteine + cobalt-precorrin-5A <-> S-adenosyl-L-methionine + cobalt-precorrin-4  (intracellular)
   Genes: MetaCyc_GI2T_3585_MONOMER

122. MNXR37816_i, EC 2.1.1.131
   H(+) + S-adenosyl-L-methionine + cobalt-precorrin-3 <-> S-adenosyl-L-homocysteine + cobalt-precorrin-4  (intracellular)
   Genes: MetaCyc_GI2T_3582_MONOMER

123. MNXR36765_i, EC 2.1.1.131
   2 H(+) + precorrin-4(8-) + S-adenosyl-L-homocysteine <-> S-adenosyl-L-methionine + precorrin-3B  (intracellular)
   Genes: MetaCyc_GI2T_3582_MONOMER

124. MNXR37261_i, EC 1.14.13.83
   H2O + NAD(+) + precorrin-3B <-> H(+) + NADH(2-) + precorrin-3A(7-) + dioxygen  (intracellular)

125. MNXR26379_i, EC 1.17.1.4
   2 H(+) + NADH(2-) + urate <-> 9H-xanthine + H2O + NAD(+)  (intracellular)

126. MNXR61444_i, EC 1.1.1.211, 1.1.1.35
   H(+) + NADH(2-) + 3-oxo-fatty acyl-CoA(4-) <-> a (3S)-3-hydroxyacyl-CoA + NAD(+)  (intracellular)
   Genes: MetaCyc_GI2T_1685_MONOMER

127. MNXR20609_i, EC 5.1.2.3
   a (3R)-3-hydroxyacyl-CoA <-> a (3S)-3-hydroxyacyl-CoA  (intracellular)

128. MNXR20333_i, EC 4.2.1.17, 4.2.1.74
   H2O + a trans-2-enoyl-CoA <-> a (3S)-3-hydroxyacyl-CoA  (intracellular)
   Genes: MetaCyc_GI2T_1685_MONOMER

129. MNXR22918_i, EC 1.8.1.4
   H(+) + NADH(2-) + an [apo BCAA dehydrogenase E2 protein] N6-lipoyl-L-lysine <-> an [apo BCAA dehydrogenase E2 protein] N6-dihydrolipoyl-L-lysine + NAD(+)  (intracellular)

130. MNXR19382_i, EC 2.3.1.168
   isobutyryl-CoA + an [apo BCAA dehydrogenase E2 protein] N6-dihydrolipoyl-L-lysine <-> an [apo BCAA dehydrogenase E2 protein] N6-S-[2-methylpropanoyl]dihydrolipoyl-L-lysine + CoA  (intracellular)

131. MNXR61463_i, EC 1.2.4.4
   H(+) + 3-methyl-2-oxobutanoate + an [apo BCAA dehydrogenase E2 protein] N6-lipoyl-L-lysine <-> an [apo BCAA dehydrogenase E2 protein] N6-S-[2-methylpropanoyl]dihydrolipoyl-L-lysine + CO(2)  (intracellular)

132. MNXR37316_i, EC 2.3.1.41
   a 3-oxo-cis-Δ9-hexadecenoyl-[acp] + CO(2) + holo-[acyl-carrier protein] <-> a cis-Δ7-tetradecenoyl-[acp] + a malonyl-[acp]  (intracellular)

133. MNXR20967_i, EC 1.3.1.10
   H(+) + a trans-Δ3-cis-Δ7-tetradecenoyl-[acp] + NADPH <-> a cis-Δ7-tetradecenoyl-[acp] + NADP(+)  (intracellular)